Cardiolipin Biosynthesis CL(18:4(6Z,9Z,12Z,15Z)/22:6(4Z,7Z,10Z,13Z,16Z,19Z)/16:1(9Z)/14:0) (SMP0255884)

Organism: Homo sapiens
Category: Metabolite Pathway / Metabolic

Description:
Cardiolipin (CL) is an important component of the inner mitochondrial membrane where it constitutes about 20% of the total lipid composition. It is essential for the optimal function of numerous enzymes that are involved in mitochondrial energy metabolism (Wikipedia). Cardiolipin biosynthesis occurs mainly in the mitochondria, but there also exists an alternative synthesis route for CDP-diacylglycerol that takes place in the endoplasmic reticulum. This second route may supplement this pathway. All membrane-localized enzymes are coloured dark green in the image. First, dihydroxyacetone phosphate (or glycerone phosphate) from glycolysis is used by the cytosolic enzyme glycerol-3-phosphate dehydrogenase [NAD(+)] to synthesize sn-glycerol 3-phosphate. Second, the mitochondrial outer membrane enzyme glycerol-3-phosphate acyltransferase esterifies an acyl-group to the sn-1 position of sn-glycerol 3-phosphate to form 1-acyl-sn-glycerol 3-phosphate (lysophosphatidic acid or LPA). Third, the enzyme 1-acyl-sn-glycerol-3-phosphate acyltransferase converts LPA into phosphatidic acid (PA or 1,2-diacyl-sn-glycerol 3-phosphate) by esterifying an acyl-group to the sn-2 position of the glycerol backbone. PA is then transferred to the inner mitochondrial membrane to continue cardiolipin synthesis. Fourth, magnesium-dependent phosphatidate cytidylyltransferase catalyzes the conversion of PA into CDP-diacylglycerol. Fifth, CDP-diacylglycerol--glycerol-3-phosphate 3-phosphatidyltransferase synthesizes phosphatidylglycerophosphate (PGP). Sixth, phosphatidylglycerophosphatase and protein-tyrosine phosphatase dephosphorylates PGP to form phosphatidylglycerol (PG). Last, cardiolipin synthase catalyzes the synthesis of cardiolipin by transferring a phosphatidyl group from a second CDP-diacylglycerol to PG. It requires a divalent metal cation cofactor.

Reactions among these elements:
1. Dihydroxyacetone phosphate + NADH => Glycerol 3-phosphate + NAD; catalysed by Glycerol-3-phosphate dehydrogenase [NAD(+)], cytoplasmic (GPD1)
2. Stearidonoyl-CoA + Glycerol 3-phosphate => Coenzyme A + LysoPA(18:4(6Z,9Z,12Z,15Z)/0:0); catalysed by Glycerol-3-phosphate acyltransferase (GPAM)
3. LysoPA(18:4(6Z,9Z,12Z,15Z)/0:0) + Docosahexaenoyl-CoA => Coenzyme A + PA(18:4(6Z,9Z,12Z,15Z)/22:6(4Z,7Z,10Z,13Z,16Z,19Z)); catalysed by 1-Acyl-sn-glycerol-3-phosphate acyltransferase epsilon

Proteins:
Glycerol-3-phosphate dehydrogenase [NAD(+)], cytoplasmic (GPD1, P21695); 1-Acyl-sn-glycerol-3-phosphate acyltransferase epsilon (AGPAT5, Q9NUQ2); Phosphatidate cytidylyltransferase 2 (CDS2, O95674); CDP-diacylglycerol--glycerol-3-phosphate 3-phosphatidyltransferase, mitochondrial (PGS1, Q32NB8); Phosphatidylglycerophosphatase and protein-tyrosine phosphatase 1 (PTPMT1, Q8WUK0); Cardiolipin synthase (CRLS1, Q9UJA2); Glycerol-3-phosphate acyltransferase

Genes in the diagram:
GPAM

Metabolites:
CDP-DG(16:1(9Z)/14:0); Coenzyme A; Cytidine monophosphate; Cytidine triphosphate; Dihydroxyacetone phosphate; Docosahexaenoyl-CoA; Glycerol 3-phosphate; Hydrogen Ion; LysoPA(18:4(6Z,9Z,12Z,15Z)/0:0); NAD; NADH; PA(18:4(6Z,9Z,12Z,15Z)/22:6(4Z,7Z,10Z,13Z,16Z,19Z)); PG(16:0/16:0); Phosphate; Pyrophosphate; Stearidonoyl-CoA; Water

References:
PMID 16678169, PMID 21173190, PMID 22409430, PMID 18238778, PMID 24549054, PMID 7772607, PMID 14702039, PMID 17974005